CAG-269_sp904419495 (ParkinsonLab/Chicken_microbiome): putrescine degradation I
Organism: an organism or community that the file does not name
3 reactions and 2 genes.

- 2 H+ + NADH + beta-Alanine ⇌ H2O + NAD + 3-Aminopropanal in the cytosol. 3-aminopropanal:NAD+ oxidoreductase (EC 1.2.1.5), encoded by k141_285_1507_44.
- H2O + NAD + 4-Aminobutanal → 2 H+ + NADH + GABA in the cytosol. 4-aminobutanal:NAD+ 1-oxidoreductase (EC 1.2.1.3, 1.1.1.70), encoded by k141_285_1453_29.
- 2 H2O + NAD + 1-Pyrroline → 2 H+ + NADH + GABA in the cytosol. 1-pyrroline dehydrogenase (EC 1.2.1.19, 1.5.1.35), encoded by k141_285_1453_29.